Biosynthesis of type II polyketide products in Salmonella typhimurium (strain 14028s / SGSC 2262)
Subsystem of Path2Models BMID000000141920, a genome-scale metabolic model of Salmonella typhimurium (strain 14028s / SGSC 2262). It holds 1 reaction and 1 gene.
The model assigns no subsystems; reactions are grouped by the KEGG pathway of their KEGG reaction, so a group may be only a fragment of its pathway. Arrows are two-way because the pipeline did not curate directions.

1. FMNH2:NAD+ oxidoreductase, EC 1.5.1.-, 1.5.1.29, 1.5.1.39, 1.5.1.41, 1.5.1.42
   2 H(+) + NADH(2-) + flavin mononucleotide <-> FMNH2 + NAD(+)  (intracellular)
   Genes: STM14_4786